Hyphomicrobium-nitrativorans (paromita98/RECONSTRUCTION-OF-GENOME-SCALE-METABOLIC-MODEL): pyruvate fermentation to ethanol I
Organism: Hyphomicrobium nitrativorans
17 reactions and 1 gene.

1. Ethanol:NAD+ oxidoreductase, EC 1.1.1.1
   NAD + Ethanol ⇌ H+ + NADH + Acetaldehyde  (cytosol)
   KEGG R00754; MetaNetX MNXR95725

2. Glycerol:NAD+ oxidoreductase, EC 1.1.1.1
   NAD + Glycerol ⇌ H+ + NADH + D-Glyceraldehyde  (cytosol)
   KEGG R01036; MetaNetX MNXR95709

3. Retinol:NAD+ oxidoreductase, EC 1.1.1.105
   NAD + Retinol ⇌ H+ + NADH + Retinal  (cytosol)
   Genes: NC_022997_1_3631641_3630841
   KEGG R02124; MetaNetX MNXR103439

4. Propane-1,3-diol:NAD+ 1-oxidoreductase, EC 1.1.1.1
   H+ + NADH + Propanal ⇌ NAD + Optal  (cytosol)
   KEGG R02377; MetaNetX MNXR95727

5. Phenylethylalcohol:NAD+ oxidoreductase, EC 1.1.1.1
   NAD + 2-phenylethanol ⇌ H+ + NADH + alpha-Tolualdehyde  (cytosol)
   KEGG R02611; MetaNetX MNXR95722

6. 4-Hydroxyphenylethanol:NAD+ oxidoreductase, EC 1.1.1.1
   NAD + Tyrosol ⇌ H+ + NADH + 4-Hydroxyphenylacetaldehyde  (cytosol)
   KEGG R04304; MetaNetX MNXR108795

7. rxn03282, EC 1.1.1.1
   NAD + 5beta-Cholestane-3alpha,7alpha,26-triol ⇌ H+ + NADH + 3alpha,7alpha-Dihydroxy-5beta-cholestan-26-al  (cytosol)
   KEGG R04805; MetaNetX MNXR109129

8. 3,4-Dihydroxyphenylethyleneglycol:NAD+ oxidoreductase, EC 1.1.1.1
   NAD + 3,4-Dihydroxyphenylethyleneglycol ⇌ H+ + NADH + 3,4-Dihydroxymandelaldehyde  (cytosol)
   KEGG R04880; MetaNetX MNXR94833

9. 3-Methylbutanol:NAD(P) oxidoreductase, EC 1.1.1.1
   NAD + Isoamyl alcohol ⇌ H+ + NADH + 3-Methylbutanal  (cytosol)
   MetaNetX MNXR95720

10. 1-hydroxymethylnaphthalene:NAD+ oxidoreductase, EC 1.1.1.1
   NAD + 1-Naphthalenemethanol ⇌ H+ + NADH + 1-Naphthaldehyde  (cytosol)
   KEGG R06917; MetaNetX MNXR110642

11. (2-naphthyl)methanol:NAD+ oxidoreductase, EC 1.1.1.1
   NAD + (2-Naphthyl)methanol ⇌ H+ + NADH + 2-Naphthaldehyde  (cytosol)
   KEGG R06927; MetaNetX MNXR110652

12. Trichloroethanol:NAD+ oxidoreductase, EC 1.1.1.1
   H+ + NADH + Chloral hydrate → H2O + NAD + Trichloroethanol  (cytosol)
   KEGG R07105; MetaNetX MNXR110813

13. alcophosphamide:NAD+ oxidoreductase, EC 1.1.1.1
   H+ + NADH + Aldophosphamide ⇌ NAD + Alcophosphamide  (cytosol)
   KEGG R08281; MetaNetX MNXR111836

14. 2-phenyl-1,3-propanediol monocarbamate:NAD+ oxidoreductase, EC 1.1.1.1
   NAD + 2-Phenyl-1,3-propanediol monocarbamate ⇌ H+ + NADH + 3-Carbamoyl-2-phenylpropionaldehyde  (cytosol)
   KEGG R08306; MetaNetX MNXR111858

15. 4-hydroxy-5-phenyltetrahydro-1,3-oxazin-2-one:NAD+ oxidoreductase, EC 1.1.1.1
   NAD + 4-Hydroxy-5-phenyltetrahydro-1,3-oxazin-2-one ⇌ H+ + NADH + 5-Phenyl-1,3-oxazinane-2,4-dione  (cytosol)
   KEGG R08310; MetaNetX MNXR111862

16. trans-3-Chloro-2-propene-1-ol:NAD+ oxidoreductase, EC 1.1.1.1
   NAD + trans-3-Chloro-2-propene-1-ol ⇌ H+ + NADH + 3-Chloroallyl aldehyde  (cytosol)
   KEGG R05233; MetaNetX MNXR109409

17. cis-3-Chloro-2-propene-1-ol:NAD+ oxidoreductase, EC 1.1.1.1
   NAD + cis-3-Chloro-2-propene-1-ol ⇌ H+ + NADH + cis-3-Chloroallyl aldehyde  (cytosol)
   KEGG R05234; MetaNetX MNXR109410